One subsystem of Model Exported from COBRA Toolbox (emilpaulitz/PCM), a genome-scale metabolic model of an organism or community that the file does not name: 4 reactions and 5 genes.

- H+ + NADPH + L-ASPARTATE-SEMIALDEHYDE → HOMO-SER + NADP in the light_Plastid. HOMOSERDEHYDROG-RXN:Homoserine dehydrogenase (EC 1.1.1.3), encoded by COBRAProtein476 or COBRAProtein477 or COBRAProtein474 or COBRAProtein478 or COBRAProtein475.
- H+ + NADPH + L-ASPARTATE-SEMIALDEHYDE → HOMO-SER + NADP in the dark_Plastid. HOMOSERDEHYDROG-RXN:Homoserine dehydrogenase (EC 1.1.1.3), encoded by COBRAProtein476 or COBRAProtein477 or COBRAProtein474 or COBRAProtein478 or COBRAProtein475.
- H+ + NADH + L-ASPARTATE-SEMIALDEHYDE → HOMO-SER + NAD in the dark_Plastid. HOMOSERDEHYDROG-RXN:Homoserine dehydrogenase (EC 1.1.1.3), encoded by COBRAProtein476 or COBRAProtein477 or COBRAProtein474 or COBRAProtein478 or COBRAProtein475.
- H+ + NADH + L-ASPARTATE-SEMIALDEHYDE → HOMO-SER + NAD in the light_Plastid. HOMOSERDEHYDROG-RXN:Homoserine dehydrogenase (EC 1.1.1.3), encoded by COBRAProtein476 or COBRAProtein477 or COBRAProtein474 or COBRAProtein478 or COBRAProtein475.

Subsystem: homoserine biosynthesis